# Folate transport and metabolism - Mycobacterium tuberculosis H37Ra
KEGG pathway mra04981
Organism: Mycobacterium tuberculosis H37Ra (Prokaryotes > Bacteria > Actinomycetota > Mycobacterium)
The steps and any description are KEGG's general ones. This genome's genes are matched to them by orthology.
Class: Organismal Systems > Digestive system

Genes:
* MRA_0999: conserved hypothetical protein [K01934; EC 6.3.3.2]
* dfrA (MRA_2788): dihydrofolate reductase [K00287; EC 1.5.1.3]
* glyA2 (MRA_0072): serine hydroxymethyltransferase [K00600; EC 2.1.2.1]
* glyA1 (MRA_1104): serine hydroxymethyltransferase [K00600; EC 2.1.2.1]
* thyA (MRA_2789): thymidylate synthase [K00560; EC 2.1.1.45]
* mmuM (MRA_2484): homocysteine methyltransferase [K00547; EC 2.1.1.10]
* metH (MRA_2139): putative 5-methyltetrahydrofolate--homocystein methyltransferase [K00548; EC 2.1.1.13]
